Phospholipid Biosynthesis CL(14:0/16:0/14:0/14:0) (SMP0592970)

Organism: Escherichia coli (strain K12 / MC4100 / BW2952)
Category: Metabolite Pathway / Metabolic

Summary
Phospholipids are membrane components in E. coli. The major phospholipids of E. coli are phosphatidylethanolamine, phosphatidylglycerol, and cardiolipin. All phospholipids contain sn-glycerol-3-phosphate esterified with fatty acids at the sn-1 and sn-2 positions. The reaction starts from a glycerone phosphate (dihydroxyacetone phosphate) produced in glycolysis. The glycerone phosphate is transformed into an sn-glycerol 3-phosphate (glycerol 3 phosphate) by NADPH-driven glycerol-3-phosphate dehydrogenase. sn-Glycerol 3-phosphate is transformed to a 1-acyl-sn-glycerol 3-phosphate (lysophosphatidic acid). This can be achieved by an sn-glycerol-3-phosphate acyltransferase that interacts either with a long-chain acyl-CoA or with an acyl-[acp]. The 1-acyl-sn-glycerol 3-phosphate is transformed into a 1,2-diacyl-sn-glycerol 3-phosphate (phosphatidic acid) through a 1-acylglycerol-3-phosphate O-acyltransferase. This compound is then converted into a CPD-diacylglycerol through a CTP phosphatidate cytididyltransferase. CPD-diacylglycerol can be transformed either into an L-1-phosphatidylserine or an L-1-phosphatidylglycerol-phosphate through a phosphatidylserine synthase or a phosphatidylglycerophosphate synthase, respectively. The L-1-phosphatidylserine transforms into L-1-phosphatidylethanolamine through a phosphatidylserine decarboxylase. On the other hand, L-1-phosphatidylglycerol-phosphate gets transformed into an L-1-phosphatidyl-glycerol through a phosphatidylglycerophosphatase. These 2 products combine to produce a cardiolipin and an ethanolamine. The L-1 phosphatidyl-glycerol can also interact with cardiolipin synthase resulting in a glycerol and a cardiolipin.

References
PMID 8041620, PMID 9278503, PMID 16738553, PMID 10074094, PMID 6251087, PMID 6997313, PMID 1557036, PMID 2995358, PMID 2002065, PMID 9205837, PMID 3042771, PMID 7610040, PMID 3003065, PMID 8195097, PMID 9097040, PMID 2846511, PMID 8940025